AGORA2 Enterococcus faecium Com12: Vitamin B12 metabolism
Organism: Enterococcus faecium Com12
9 reactions and 3 genes.

reaction | equation | compartment | EC | gene rule | PMID
adenosylcobinamide amidohydrolase | adenosyl-cobyric acid + 1-Aminopropan-2-ol <=> Adenosyl cobinamide + H2O | cytosol | 3.5.1.90 | WP_002308521.1 | -
Adenosyl cobinamide kinase | Adenosyl cobinamide + ATP => Adenosyl cobinamide phosphate + ADP + H+ | cytosol | 2.7.1.156 | EFVG_RS13595 | -
Adenosyl cobinamide phosphate guanyltransferase | Adenosyl cobinamide phosphate + GTP + H+ => Adenosine-GDP-cobinamide + Diphosphate | cytosol | 2.7.1.156 | - | -
Adenosylcobalamin 5-phosphate synthase | Adenosine-GDP-cobinamide + N1-(alpha-D-ribosyl)-5,6-dimethylbenzimidazole => Adenosylcobalamin + GMP + H+ | cytosol | 3.1.3.73 | - | -
Adenosyl cobinamide kinase (GTP) | Adenosyl cobinamide + GTP => Adenosyl cobinamide phosphate + GDP + H+ | cytosol | 2.7.1.156 | EFVG_RS13595 | -
Cobinamide adenyltransferase | ATP + Cobinamide + H+ <=> Adenosyl cobinamide + triphosphate(5-) | cytosol | 2.5.1.17 | - | -
Oxygen Independent coproporphyrinogen-III oxidase | 2 S-Adenosyl-L-methionine + Coproporphyrinogen III => 2 CO2 + 2 5-Deoxyadenosine + 2 L-methionine + Protoporphyrinogen IX | cytosol | 1.3.99.22 | - | -
cob(I)yrinic acid a,c-diamide adenosyltransferase | ATP + Cob(I)yrinate a,c diamide + H+ => Adenosyl cobyrinate diamide + triphosphate(5-) | cytosol | 2.5.1.17 | 565662.4.2383_31.peg | -
alpha-ribazole 5-phosphate phosphatase | N1-(5-Phospho-alpha-D-ribosyl)-5,6-dimethylbenzimidazole + H2O => phosphate + N1-(alpha-D-ribosyl)-5,6-dimethylbenzimidazole | cytosol | 3.1.3.- | - | -

Genes: WP_002308521.1, EFVG_RS13595, 565662.4.2383_31.peg